Benzoate degradation - Agrobacterium sp. CGMCC 11546
KEGG pathway agrc00362
Organism: Agrobacterium sp. CGMCC 11546 (Prokaryotes > Bacteria > Alphaproteobacteria > Agrobacterium)
Derived from the reference map by orthology, which does not show that the pathway is active here.
Only part of this genome's gene assignments is listed here.
Class: Metabolism > Xenobiotics biodegradation and metabolism

Reactions:
- 2-Oxo-2,3-dihydrofuran-5-acetate => 3-Oxoadipate. 2-Oxo-2,3-dihydrofuran-5-acetate + H2O <=> 3-Oxoadipate (R02991, EC 3.1.1.24). Catalysed by 3-oxoadipate enol-lactonase: pcaD (GSF67_16780).
- Cyclohexane-1-carboxylate => trans-4-Hydroxycyclohexanecarboxylate. Cyclohexane-1-carboxylate + 2 Reduced ferredoxin + Oxygen + 2 H+ <=> trans-4-Hydroxycyclohexanecarboxylate + 2 Oxidized ferredoxin + H2O (R13327, EC 1.14.15.40). Catalysed by 3-phenylpropionate/trans-cinnamate dioxygenase ferredoxin reductase component: GSF67_03770.
- Catechol => 2-Hydroxymuconate semialdehyde. Catechol + Oxygen <=> 2-Hydroxymuconate semialdehyde (R00816, EC 1.13.11.2). Catalysed by catechol 2,3-dioxygenase: GSF67_02670.
- 2-Maleylacetate => 3-Oxoadipate. 3-Oxoadipate + NAD+ <=> 2-Maleylacetate + NADH + H+ (R02988, EC 1.3.1.32). Catalysed by maleylacetate reductase: GSF67_12225.
- 3-Oxoadipyl-CoA => Succinyl-CoA + Acetyl-CoA. Succinyl-CoA + Acetyl-CoA <=> CoA + 3-Oxoadipyl-CoA (R00829, EC 2.3.1.174). Catalysed by 3-oxoadipyl-CoA thiolase: pcaF (GSF67_16745).
- 2-Maleylacetate => 3-Oxoadipate. 3-Oxoadipate + NADP+ <=> 2-Maleylacetate + NADPH + H+ (R02989, EC 1.3.1.32). Catalysed by maleylacetate reductase: GSF67_12225.
- 3,4-Dihydroxybenzoate => 3-Carboxy-cis,cis-muconate. 3,4-Dihydroxybenzoate + Oxygen <=> 3-Carboxy-cis,cis-muconate (R01631, EC 1.13.11.3). Catalysed by protocatechuate 3,4-dioxygenase, alpha subunit: pcaG (GSF67_16795); protocatechuate 3,4-dioxygenase, beta subunit: pcaH (GSF67_16790).
- 3-Carboxy-cis,cis-muconate => 2-Carboxy-2,5-dihydro-5-oxofuran-2-acetate. 2-Carboxy-2,5-dihydro-5-oxofuran-2-acetate <=> 3-Carboxy-cis,cis-muconate (R03307, EC 5.5.1.2). Catalysed by 3-carboxy-cis,cis-muconate cycloisomerase: GSF67_16800.
- 2-Carboxy-2,5-dihydro-5-oxofuran-2-acetate <=> 2-Oxo-2,3-dihydrofuran-5-acetate. 2-Carboxy-2,5-dihydro-5-oxofuran-2-acetate <=> 2-Oxo-2,3-dihydrofuran-5-acetate + CO2 (R03470, EC 4.1.1.44). Catalysed by 4-carboxymuconolactone decarboxylase: pcaC (GSF67_16785).
- 4-Hydroxybenzoate <=> 3,4-Dihydroxybenzoate. 4-Hydroxybenzoate + Oxygen + NADPH + H+ <=> 3,4-Dihydroxybenzoate + NADP+ + H2O (R01298, EC 1.14.13.2). Catalysed by p-hydroxybenzoate 3-monooxygenase: pobA (GSF67_16770).
- Acetoacetyl-CoA => Acetyl-CoA. 2 Acetyl-CoA <=> CoA + Acetoacetyl-CoA (R00238, EC 2.3.1.9). Catalysed by acetyl-CoA C-acetyltransferase: GSF67_00830.
- 3-Sulfocatechol => 2-Hydroxymuconate. 3-Sulfocatechol + Oxygen + H2O <=> 2-Hydroxymuconate + Sulfite (R07795, EC 1.13.11.2). Catalysed by catechol 2,3-dioxygenase: GSF67_02670.
